AGORA2 Lactobacillus reuteri ERR2221127: Pyruvate metabolism
Organism: Lactobacillus reuteri ERR2221127
13 reactions and 21 genes.
Reactions are grouped by the subsystem they have in other AGORA2 strains.

reaction | equation | compartment | EC | gene rule | PMID
ACALD: acetaldehyde dehydrogenase (acetylating) | Acetaldehyde + CoA + NAD+ ⇌ Acetyl-CoA + H+ + NADH | cytoplasm | 1.2.1.10 | ERR2221127.contigs.RAST.CDS.1131 | -
ACCOACL: Acetyl-CoA:carbon-dioxide ligase (ADP-forming) | Acetyl-CoA + Carboxybiotin-carboxyl-carrier protein → Holocarboxylase (biotin covalent bound to Lys residue of apoC) + Malonyl-CoA | cytoplasm | 6.4.1.2 | ERR2221127.contigs.RAST.CDS.116 and ERR2221127.contigs.RAST.CDS.117 | -
PTAr: phosphotransacetylase | Acetyl-CoA + phosphate ⇌ Acetyl phosphate + CoA | cytoplasm | 2.3.1.8 | ERR2221127.contigs.RAST.CDS.1703 | -
ACKr: acetate kinase | Acetate + ATP ⇌ Acetyl phosphate + ADP | cytoplasm | 2.7.2.1 | ERR2221127.contigs.RAST.CDS.1717 | -
ACTD: acetoin dehydrogenase | (R)-Acetoin + NAD+ → Diacetyl + H+ + NADH | cytoplasm | 1.1.1.5 | ERR2221127.contigs.RAST.CDS.1618 | -
ALCD19: alcohol dehydrogenase (glycerol) | D-Glyceraldehyde + H+ + NADH ⇌ Glycerol + NAD+ | cytoplasm | 1.1.1.1 | ERR2221127.contigs.RAST.CDS.186 or ERR2221127.contigs.RAST.CDS.1245 or ERR2221127.contigs.RAST.CDS.353 or ERR2221127.contigs.RAST.CDS.1131 | -
D_LACD: D-Lactate dehydrogenase irreversible | 2 Ferricytochrome c + D-lactate → 2 Ferrocytochrome C + 2 H+ + Pyruvate | cytoplasm | 1.1.2.4, 1.1.2.5 | ERR2221127.contigs.RAST.CDS.2010 or ERR2221127.contigs.RAST.CDS.1260 or ERR2221127.contigs.RAST.CDS.877 or ERR2221127.contigs.RAST.CDS.1399 | -
LDH_D: D-Lactate Dehydrogenase | D-lactate + NAD+ ⇌ H+ + NADH + Pyruvate | cytoplasm | 1.1.1.28 | ERR2221127.contigs.RAST.CDS.877 or ERR2221127.contigs.RAST.CDS.1399 or ERR2221127.contigs.RAST.CDS.2010 or ERR2221127.contigs.RAST.CDS.1260 | -
LDH_D2: D-lactate dehydrogenase | D-lactate + Ubiquinone-8 → Pyruvate + Ubiquinol-8 | cytoplasm | 1.1.2.4 | ERR2221127.contigs.RAST.CDS.2010 or ERR2221127.contigs.RAST.CDS.1260 or ERR2221127.contigs.RAST.CDS.877 or ERR2221127.contigs.RAST.CDS.1399 | -
L_LACD: L-Lactate dehydrogenase, irreversible | 2 Ferricytochrome c + L-lactate → 2 Ferrocytochrome C + 2 H+ + Pyruvate | cytoplasm | - | ERR2221127.contigs.RAST.CDS.992 or ERR2221127.contigs.RAST.CDS.1982 or ERR2221127.contigs.RAST.CDS.457 or ERR2221127.contigs.RAST.CDS.786 or ERR2221127.contigs.RAST.CDS.415 or ERR2221127.contigs.RAST.CDS.1239 or ERR2221127.contigs.RAST.CDS.1827 | -
L_LACD2: L-Lactate dehydrogenase (ubiquinone) | L-lactate + Ubiquinone-8 → Pyruvate + Ubiquinol-8 | cytoplasm | 1.1.2.3 | ERR2221127.contigs.RAST.CDS.457 or ERR2221127.contigs.RAST.CDS.1982 or ERR2221127.contigs.RAST.CDS.992 or ERR2221127.contigs.RAST.CDS.1827 or ERR2221127.contigs.RAST.CDS.1239 or ERR2221127.contigs.RAST.CDS.415 or ERR2221127.contigs.RAST.CDS.786 | -
L_LACD3: L-Lactate dehydrogenase (menaquinone) | L-lactate + Menaquinone 8 → Menaquinol 8 + Pyruvate | cytoplasm | 1.1.2.3 | ERR2221127.contigs.RAST.CDS.992 or ERR2221127.contigs.RAST.CDS.457 or ERR2221127.contigs.RAST.CDS.1982 or ERR2221127.contigs.RAST.CDS.786 or ERR2221127.contigs.RAST.CDS.1239 or ERR2221127.contigs.RAST.CDS.1827 or ERR2221127.contigs.RAST.CDS.415 | -
ME2: Malic Enzyme (NADP) | L-malate + NADP+ → CO2 + NADPH + Pyruvate | cytoplasm | 1.1.1.40 | ERR2221127.contigs.RAST.CDS.1236 | -

Genes: ERR2221127.contigs.RAST.CDS.1131, ERR2221127.contigs.RAST.CDS.116, ERR2221127.contigs.RAST.CDS.117, ERR2221127.contigs.RAST.CDS.1717, ERR2221127.contigs.RAST.CDS.1618, ERR2221127.contigs.RAST.CDS.186, ERR2221127.contigs.RAST.CDS.1245, ERR2221127.contigs.RAST.CDS.353, ERR2221127.contigs.RAST.CDS.2010, ERR2221127.contigs.RAST.CDS.1260, ERR2221127.contigs.RAST.CDS.877, ERR2221127.contigs.RAST.CDS.1399, ERR2221127.contigs.RAST.CDS.992, ERR2221127.contigs.RAST.CDS.1982, ERR2221127.contigs.RAST.CDS.457, ERR2221127.contigs.RAST.CDS.786, ERR2221127.contigs.RAST.CDS.415, ERR2221127.contigs.RAST.CDS.1239, ERR2221127.contigs.RAST.CDS.1827, ERR2221127.contigs.RAST.CDS.1236, ERR2221127.contigs.RAST.CDS.1703